Transport [erm, gm] in Saccharomyces cerevisiae S288C
Subsystem of Model Exported from COBRA Toolbox (hongzhonglu/yeast_GEM_multi_omics_analysis), a genome-scale metabolic model of Saccharomyces cerevisiae S288C. It holds 24 reactions.

1. diglyceride (1-16:0, 2-16:1) transport, ER membrane-Golgi membrane
   diglyceride (1-16:0, 2-16:1) (s_2967) ⇌ diglyceride (1-16:0, 2-16:1) (s_2996)  (cytoplasm)

2. diglyceride (1-16:1, 2-16:1) transport, ER membrane-Golgi membrane
   diglyceride (1-16:1, 2-16:1) (s_2969) ⇌ diglyceride (1-16:1, 2-16:1) (s_3000)  (cytoplasm)

3. diglyceride (1-18:0, 2-16:1) transport, ER membrane-Golgi membrane
   diglyceride (1-18:0, 2-16:1) (s_2971) ⇌ diglyceride (1-18:0, 2-16:1) (s_3004)  (cytoplasm)

4. diglyceride (1-18:1, 2-16:1) transport, ER membrane-Golgi membrane
   diglyceride (1-18:1, 2-16:1) (s_2973) ⇌ diglyceride (1-18:1, 2-16:1) (s_3008)  (cytoplasm)

5. diglyceride (1-16:0, 2-18:1) transport, ER membrane-Golgi membrane
   diglyceride (1-16:0, 2-18:1) (s_2968) ⇌ diglyceride (1-16:0, 2-18:1) (s_2998)  (cytoplasm)

6. diglyceride (1-16:1, 2-18:1) transport, ER membrane-Golgi membrane
   diglyceride (1-16:1, 2-18:1) (s_2970) ⇌ diglyceride (1-16:1, 2-18:1) (s_3002)  (cytoplasm)

7. diglyceride (1-18:0, 2-18:1) transport, ER membrane-Golgi membrane
   diglyceride (1-18:0, 2-18:1) (s_2972) ⇌ diglyceride (1-18:0, 2-18:1) (s_3006)  (cytoplasm)

8. diglyceride (1-18:1, 2-18:1) transport, ER membrane-Golgi membrane
   diglyceride (1-18:1, 2-18:1) (s_2974) ⇌ diglyceride (1-18:1, 2-18:1) (s_3010)  (cytoplasm)

9. phosphatidate (1-16:0, 2-16:1) transport, ER membrane-Golgi membrane
   phosphatidate (1-16:0, 2-16:1) (s_2954) ⇌ phosphatidate (1-16:0, 2-16:1) (s_2993)  (cytoplasm)

10. phosphatidate (1-16:1, 2-16:1) transport, ER membrane-Golgi membrane
   phosphatidate (1-16:1, 2-16:1) (s_2956) ⇌ phosphatidate (1-16:1, 2-16:1) (s_2999)  (cytoplasm)

11. phosphatidate (1-18:0, 2-16:1) transport, ER membrane-Golgi membrane
   phosphatidate (1-18:0, 2-16:1) (s_2958) ⇌ phosphatidate (1-18:0, 2-16:1) (s_3003)  (cytoplasm)

12. phosphatidate (1-18:1, 2-16:1) transport, ER membrane-Golgi membrane
   phosphatidate (1-18:1, 2-16:1) (s_2960) ⇌ phosphatidate (1-18:1, 2-16:1) (s_3007)  (cytoplasm)

13. phosphatidate (1-16:0, 2-18:1) transport, ER membrane-Golgi membrane
   phosphatidate (1-16:0, 2-18:1) (s_2955) ⇌ phosphatidate (1-16:0, 2-18:1) (s_2997)  (cytoplasm)

14. phosphatidate (1-16:1, 2-18:1) transport, ER membrane-Golgi membrane
   phosphatidate (1-16:1, 2-18:1) (s_2957) ⇌ phosphatidate (1-16:1, 2-18:1) (s_3001)  (cytoplasm)

15. phosphatidate (1-18:0, 2-18:1) transport, ER membrane-Golgi membrane
   phosphatidate (1-18:0, 2-18:1) (s_2959) ⇌ phosphatidate (1-18:0, 2-18:1) (s_3005)  (cytoplasm)

16. phosphatidate (1-18:1, 2-18:1) transport, ER membrane-Golgi membrane
   phosphatidate (1-18:1, 2-18:1) (s_2961) ⇌ phosphatidate (1-18:1, 2-18:1) (s_3009)  (cytoplasm)

17. 1-phosphatidyl-1D-myo-inositol (1-16:0, 2-16:1) transport, ER membrane-Golgi membrane
   1-phosphatidyl-1D-myo-inositol (1-16:0, 2-16:1) (s_3118) ⇌ 1-phosphatidyl-1D-myo-inositol (1-16:0, 2-16:1) (s_3358)  (cytoplasm)

18. 1-phosphatidyl-1D-myo-inositol (1-16:1, 2-16:1) transport, ER membrane-Golgi membrane
   1-phosphatidyl-1D-myo-inositol (1-16:1, 2-16:1) (s_3119) ⇌ 1-phosphatidyl-1D-myo-inositol (1-16:1, 2-16:1) (s_3362)  (cytoplasm)

19. 1-phosphatidyl-1D-myo-inositol (1-18:0, 2-16:1) transport, ER membrane-Golgi membrane
   1-phosphatidyl-1D-myo-inositol (1-18:0, 2-16:1) (s_3120) ⇌ 1-phosphatidyl-1D-myo-inositol (1-18:0, 2-16:1) (s_3364)  (cytoplasm)

20. 1-phosphatidyl-1D-myo-inositol (1-18:1, 2-16:1) transport, ER membrane-Golgi membrane
   1-phosphatidyl-1D-myo-inositol (1-18:1, 2-16:1) (s_3121) ⇌ 1-phosphatidyl-1D-myo-inositol (1-18:1, 2-16:1) (s_3366)  (cytoplasm)

21. 1-phosphatidyl-1D-myo-inositol (1-16:0, 2-18:1) transport, ER membrane-Golgi membrane
   1-phosphatidyl-1D-myo-inositol (1-16:0, 2-18:1) (s_3122) ⇌ 1-phosphatidyl-1D-myo-inositol (1-16:0, 2-18:1) (s_3368)  (cytoplasm)

22. 1-phosphatidyl-1D-myo-inositol (1-16:1, 2-18:1) transport, ER membrane-Golgi membrane
   1-phosphatidyl-1D-myo-inositol (1-16:1, 2-18:1) (s_3123) ⇌ 1-phosphatidyl-1D-myo-inositol (1-16:1, 2-18:1) (s_3370)  (cytoplasm)

23. 1-phosphatidyl-1D-myo-inositol (1-18:0, 2-18:1) transport, ER membrane-Golgi membrane
   1-phosphatidyl-1D-myo-inositol (1-18:0, 2-18:1) (s_3124) ⇌ 1-phosphatidyl-1D-myo-inositol (1-18:0, 2-18:1) (s_3372)  (cytoplasm)

24. 1-phosphatidyl-1D-myo-inositol (1-18:1, 2-18:1) transport, ER membrane-Golgi membrane
   1-phosphatidyl-1D-myo-inositol (1-18:1, 2-18:1) (s_3125) ⇌ 1-phosphatidyl-1D-myo-inositol (1-18:1, 2-18:1) (s_3374)  (cytoplasm)